AGORA2 Escherichia coli 541 1: Pyrimidine synthesis
Organism: Escherichia coli 541 1
23 reactions and 21 genes.

reaction | equation | compartment | EC | gene rule | PMID
CBPS: Carbamoyl-Phosphate Synthase (Glutamine-Hydrolysing) | 2 ATP + L-glutamine + H2O + Bicarbonate -> 2 ADP + Carbamoyl phosphate + L-glutamate + 2 H+ + phosphate | cytosol | 6.3.5.5 | 752786.3.2907_1.peg or 752786.3.2908_4.peg | -
ASPCT: aspartate carbamoyltransferase | L-aspartate + Carbamoyl phosphate -> N-Carbamoyl-L-aspartate + H+ + phosphate | cytosol | 2.1.3.2 | 752786.3.3144_5.peg | -
DHORTS: Dihydroorotase | (S)-dihydroorotate + H2O <-> N-Carbamoyl-L-aspartate + H+ | cytosol | 3.5.2.3 | 752786.3.1906_6.peg | -
CTPS2: CTP Synthase (Glutamine) | ATP + L-glutamine + H2O + UTP -> ADP + CTP + L-glutamate + 2 H+ + phosphate | cytosol | 6.3.4.2 | 752786.3.648_19.peg | -
DHORD2: dihydoorotic acid dehydrogenase (quinone8) | (S)-dihydroorotate + Ubiquinone-8 -> Orotate + Ubiquinol-8 | cytosol | 1.3.5.2 | 752786.3.2027_12.peg | -
OROTPT: Orotidine-5-phosphate pyrophosphate phosphoribosyltransferase | Orotate + 5-Phospho-alpha-D-ribose 1-diphosphate -> Orotidine 5-phosphate + Diphosphate | cytosol | 2.4.2.10 | 752786.3.2539_13.peg | -
OMPDC: Orotidine-5-Phosphate Decarboxylase | H+ + Orotidine 5-phosphate -> CO2 + UMP | cytosol | 4.1.1.23 | 752786.3.1706_14.peg | -
DHORD5: dihydroorotic acid (menaquinone-8) | (S)-dihydroorotate + Menaquinone 8 -> Menaquinol 8 + Orotate | cytosol | 1.3.5.2 | 752786.3.2027_12.peg | -
URIK1: Uridine Kinase (ATP:Uridine) | ATP + Uridine -> ADP + H+ + UMP | cytosol | 2.7.1.213, 2.7.1.48 | EC5411_RS03965 or WP_001295424.1 or (WP_000808376.1 or EC5411_RS20685) | -
URIK10: cytidine kinase (dCTP:Cytidine) | Cytidine + dCTP -> CMP + dCDP + H+ | cytosol | 2.7.1.48 | EC5411_RS03965 or (EC5411_RS20685 or WP_000808376.1) | -
URIK11: cytidine kinase (dUTP:Cytidine) | Cytidine + dUTP -> CMP + dUDP + H+ | cytosol | 2.7.1.48 | EC5411_RS03965 or (WP_000808376.1 or EC5411_RS20685) | -
URIK12: cytidine kinase (dATP:Cytidine) | Cytidine + dATP -> CMP + dADP + H+ | cytosol | 2.7.1.48 | EC5411_RS03965 or (WP_000808376.1 or EC5411_RS20685) | -
URIK13: cytidine kinase (dGTP:Cytidine) | Cytidine + dGTP -> CMP + dGDP + H+ | cytosol | 2.7.1.48 | EC5411_RS03965 or (WP_000808376.1 or EC5411_RS20685) | -
URIK14: cytidine kinase (dTTP:Cytidine) | Cytidine + dTTP -> CMP + dTDP + H+ | cytosol | 2.7.1.48 | EC5411_RS03965 or (WP_000808376.1 or EC5411_RS20685) | -
URIK2: uridine kinase (GTP:Uridine) | GTP + Uridine -> GDP + H+ + UMP | cytosol | 2.7.1.48 | EC5411_RS03965 or WP_001295424.1 or (WP_000808376.1 or EC5411_RS20685) | -
URIK3: uridine kinase (ITP:Uridine) | ITP(3-) + Uridine -> H+ + IDP(3-) + UMP | cytosol | 2.7.1.48 | EC5411_RS03965 or WP_001295424.1 or (WP_000808376.1 or EC5411_RS20685) | -
URIK4: uridine kinase (UTP:Uridine) | Uridine + UTP -> H+ + UDP + UMP | cytosol | 2.7.1.48 | EC5411_RS03965 or (EC5411_RS20685 or WP_000808376.1) | -
URIK5: uridine kinase (dCTP:Uridine) | dCTP + Uridine -> dCDP + H+ + UMP | cytosol | 2.7.1.48 | EC5411_RS03965 or (EC5411_RS20685 or WP_000808376.1) | -
URIK6: uridine kinase (dUTP:Uridine) | dUTP + Uridine -> dUDP + H+ + UMP | cytosol | 2.7.1.48 | EC5411_RS03965 or (EC5411_RS20685 or WP_000808376.1) | -
URIK7: uridine kinase (dATP:Uridine) | dATP + Uridine -> dADP + H+ + UMP | cytosol | 2.7.1.48 | EC5411_RS03965 or (EC5411_RS20685 or WP_000808376.1) | -
URIK8: uridine kinase (dGTP:Uridine) | dGTP + Uridine -> dGDP + H+ + UMP | cytosol | 2.7.1.48 | EC5411_RS03965 or (WP_000808376.1 or EC5411_RS20685) | -
URIK9: uridine kinase (dTTP:Uridine) | dTTP + Uridine -> dTDP + H+ + UMP | cytosol | 2.7.1.48 | EC5411_RS03965 or (WP_000808376.1 or EC5411_RS20685) | -
YUMPS: yUMP synthetase | alpha-D-Ribose 5-phosphate + uracil <-> H2O + Pseudouridine 5-phosphate | cytosol | 4.2.1.70 | (EC5411_RS02755 and EC5411_RS18790) or (EC5411_RS09840 and EC5411_RS15590 and EC5411_RS21645 and (WP_000846343.1 or EC5411_RS14815) and EC5411_RS03365 and EC5411_RS15060) | -